Terpenoid backbone biosynthesis in Gardnerella vaginalis 41V
Subsystem of 907262.3 (emmamglass/bacterialvaginosis_interactions), a genome-scale metabolic model of Gardnerella vaginalis 41V. It holds 9 reactions and 7 genes.
The model file names no subsystems; reactions are grouped by the subsystem or pathway that their identifiers have in BiGG, VMH, KEGG or MetaCyc, so a group may be only a fragment of its pathway.
The model names genes by KEGG entries, such as gvg:HMPREF0421_21152. These are probably homologs, not this organism's own genes.

- 5-diphosphomevalonate + ATP => Isopentenyldiphosphate + ADP + Phosphate + CO2 in the cytosol. Atp:(R)-5-Diphosphomevalonate Carboxy-Lyase (Adding Atp; Isopentenyl-Diphosphate-Forming) (EC 4.1.1.33), encoded by gvg:HMPREF0421_21152.
- Isopentenyldiphosphate <=> DMAPP in the cytosol. Isopentenylpyrophosphate Isomerase (EC 5.3.3.2), encoded by piv:NCTC13079_01562 or gvg:HMPREF0421_21151.
- Isopentenyldiphosphate + DMAPP => PPi + H+ + Geranyldiphosphate in the cytosol. (2E,6E)-farnesyl diphosphate synthetase (EC 2.5.1.1), encoded by gvg:HMPREF0421_20604.
- Geranyldiphosphate + Isopentenyldiphosphate => Farnesyldiphosphate + PPi + H+ in the cytosol. (2E,6E)-farnesyl diphosphate synthase (EC 2.5.1.10), encoded by gvg:HMPREF0421_20604.
- Isopentenyldiphosphate + Farnesyldiphosphate => Geranylgeranyl diphosphate + PPi + H+ in the cytosol. Trans,Trans-Farnesyl-Diphosphate:Isopentenyl-Diphosphate Farnesyltranstransferase (EC 2.5.1.29), encoded by gvg:HMPREF0421_20604.
- trans,trans,cis-Geranylgeranyl diphosphate + 7 Isopentenyldiphosphate => Bactoprenyl diphosphate + 7 PPi + 7 H+ in the cytosol. Di-Trans,Poly-Cis-Decaprenyl-Diphosphate:Isopentenyl-Diphosphate (EC 2.5.1.31), encoded by gvg:HMPREF0421_20508.
- 1-Hydroxy-2-methyl-2-butenyl 4-diphosphate + NADH + H+ => H2O + NAD + DMAPP in the cytosol. (E)-4-hydroxy-3-methylbut-2-en-1-yl diphosphate reductase (EC 1.17.1.2), encoded by tfr:BR63_04245.
- NADPH + H+ + 1-Hydroxy-2-methyl-2-butenyl 4-diphosphate => H2O + NADP + Isopentenyldiphosphate in the cytosol. (E)-4-hydroxy-3-methylbut-2-en-1-yl diphosphate reductase (EC 1.17.1.2), encoded by tfr:BR63_04245.
- Mevalonic acid + 2 NAD + CoA <=> HMG-CoA + 2 NADH + 2 H+ in the cytosol. Hydroxymethylglutaryl-Coa Reductase (EC 1.1.1.88), encoded by gvh:HMPREF9231_0431.